iYL1228 strain model KP9723: Phenylalanine Metabolism
Organism: Klebsiella pneumoniae strain KP9723
3 reactions and 10 genes.

1. 1,2-Dihydroxy-1,2-dihydrophenylacetyl-CoA Hydratase/Isomerase/Ketothiolase complex (DHPACCOAHIT)
   1,2-Dihydroxy-1,2-dihydrophenylacetyl-CoA + Coenzyme A + 2 H2O → (3S)-3-Hydroxyadipyl-CoA + Acetyl-CoA + Hydrogen + H+  (cytosol)
   Genes: paaJ and paaZ and paaG

2. 3-hydroxyadipyl-CoA dehydrogenase (HADPCOADH)
   (3S)-3-Hydroxyadipyl-CoA → Hydrogen + 3-Oxoadipyl-CoA  (cytosol)
   Genes: paaH and paaF

3. Phenylacetyl-CoA oxygenase/reductase (PHACOAOR)
   Hydrogen + O2 + Phenylacetyl-CoA → 1,2-Dihydroxy-1,2-dihydrophenylacetyl-CoA  (cytosol)
   Genes: paaC and paaE and paaB and paaD and paaA

Genes: paaJ, paaZ, paaG, paaH, paaF, paaC, paaE, paaB, paaD, paaA